One subsystem of ecModel of iML1515 (NBISweden/workshop_omics_integration), a genome-scale metabolic model of Escherichia coli str. K-12 substr. MG1655: 488 reactions and 215 genes (part 1 of 4).
The model file names no subsystems; reactions are grouped by the subsystem or pathway that their identifiers have in BiGG, VMH, KEGG or MetaCyc, so a group may be only a fragment of its pathway.

1. DsbA protein reoxidation reaction (aerobic)
   Periplasmic protein disulfide isomerase I (reduced) [periplasm] + Ubiquinone-8 [cytosol] => Ubiquinol-8 [cytosol] + Periplasmic protein disulfide isomerase I (oxidized) [periplasm]
   Genes: dsbB [b1185] and dsbA [b3860]

2. Superoxide dismutase (No1)
   2 H+ [periplasm] + 2 Superoxide anion [periplasm] + 2.7778e-09 prot_P0AGD1 [cytosol] => O2 [periplasm] + Hydrogen peroxide [periplasm]
   Genes: sodC [b1646]

3. Phytase (periplasm) (No1)
   6 H2O [periplasm] + Myo-Inositol hexakisphosphate [periplasm] + 4.0078e-08 prot_P07102 [cytosol] => Myo-Inositol [periplasm] + 6 Phosphate [periplasm]
   Genes: appA [b0980]

4. Phosphonate hydrogenase (periplasm) (No1)
   Phosphonate [periplasm] + H2O [periplasm] + 7.3486e-07 prot_P00634 [cytosol] => Phosphate [periplasm] + Hydrogen [periplasm]
   Genes: phoA [b0383]

5. Nucleoside-triphosphatase (GTP) (periplasm) (No1)
   H2O [periplasm] + GTP [periplasm] + 2.4582e-06 prot_P07102 [cytosol] => H+ [periplasm] + GDP C10H12N5O11P2 [periplasm] + Phosphate [periplasm]
   Genes: appA [b0980]

6. NAD(P) transhydrogenase (periplasm) (No1)
   2 H+ [periplasm] + NADP [cytosol] + NADH [cytosol] + 3.4e-06 prot_P07001 [cytosol] + 3.4e-06 prot_P0AB67 [cytosol] => 2 H+ [cytosol] + NAD+ [cytosol] + NADPH [cytosol]
   Genes: pntB [b1602] and pntA [b1603]

7. Sucrose transport via PEP:Pyr  (periplasm) (No1)
   Phosphoenolpyruvate [cytosol] + Sucrose C12H22O11 [periplasm] + 1.2995e-06 prot_P08839 [cytosol] + 1.2995e-06 prot_P0AA04 [cytosol] + 1.2995e-06 prot_P69783 [cytosol] + 1.2995e-06 prot_P77272 [cytosol] => Pyruvate [cytosol] + Sucrose 6-phosphate [cytosol]
   Genes: ptsI [b2416] and crr [b2417] and ptsH [b2415] and murP [b2429]

8. Sulfate transport via ABC system (periplasm) (arm)
   ATP [cytosol] + H2O [cytosol] + Sulfate [periplasm] => pmet_SULabcpp [cytosol]
   Genes: (modC [b0765] and modB [b0764] and modA [b0763]) or (cysA [b2422] and cysW [b2423] and cysU [b2424] and cysP [b2425]) or (cysU [b2424] and cysA [b2422] and cysW [b2423] and sbp [b3917])

9. Thiosulfate transport via ABC system (periplasm) (arm)
   ATP [cytosol] + H2O [cytosol] + Thiosulfate [periplasm] => pmet_TSULabcpp [cytosol]
   Genes: (cysU [b2424] and cysW [b2423] and cysA [b2422] and sbp [b3917]) or (cysU [b2424] and cysA [b2422] and cysP [b2425] and cysW [b2423])

10. Trehalose transport via PEP:Pyr PTS (periplasm) (No1)
   Phosphoenolpyruvate [cytosol] + Trehalose [periplasm] + 1.2995e-06 prot_P08839 [cytosol] + 1.2995e-06 prot_P0AA04 [cytosol] + 1.2995e-06 prot_P69783 [cytosol] + 1.2995e-06 prot_P36672 [cytosol] => Alpha,alpha'-Trehalose 6-phosphate [cytosol] + Pyruvate [cytosol]
   Genes: ptsI [b2416] and crr [b2417] and treB [b4240] and ptsH [b2415]

11. N-Acetyl-D-glucosamine transport via PEP:Pyr PTS  (periplasm) (arm)
   Phosphoenolpyruvate [cytosol] + N-Acetyl-D-glucosamine [periplasm] => pmet_ACGAptspp [cytosol]
   Genes: (ptsH [b2415] and ptsI [b2416] and crr [b2417] and ptsG [b1101]) or (ptsI [b2416] and ptsH [b2415] and nagE [b0679])

12. L-arginine transport via ABC system (periplasm) (arm)
   ATP [cytosol] + H2O [cytosol] + L-Arginine [periplasm] => pmet_ARGabcpp [cytosol]
   Genes: (argT [b2310] and hisQ [b2308] and hisP [b2306] and hisM [b2307]) or (artQ [b0862] and artJ [b0860] and artP [b0864] and artI [b0863] and artM [b0861])

13. 5'-nucleotidase (dGMP) (No1)
   pmet_NTD8pp [periplasm] + 2.7503e-06 prot_P0AE22 [cytosol] => Deoxyguanosine [periplasm] + Phosphate [periplasm]
   Genes: aphA [b4055]

14. 5'-nucleotidase (dGMP) (No2)
   pmet_NTD8pp [periplasm] + 1.8618e-07 prot_P07024 [cytosol] => Deoxyguanosine [periplasm] + Phosphate [periplasm]
   Genes: ushA [b0480]

15. Alpha,alpha-trehalase (periplasm) (No1)
   H2O [periplasm] + Trehalose [periplasm] + 1.3959e-06 prot_P13482 [cytosol] => 2 D-Glucose [periplasm]
   Genes: treA [b1197]

16. Glucose dehydrogenase (ubiquinone-8 as acceptor) (periplasm) (arm)
   H2O [periplasm] + Ubiquinone-8 [cytosol] + D-Glucose [periplasm] => pmet_GLCDpp [periplasm]
   Genes: gcd [b0124] or yliI [b0837]

17. Glucose dehydrogenase (ubiquinone-8 as acceptor) (periplasm) (No1)
   pmet_GLCDpp [periplasm] + 7.1963e-08 prot_P15877 [cytosol] => H+ [periplasm] + D-Gluconate [periplasm] + Ubiquinol-8 [cytosol]
   Genes: gcd [b0124]

18. Glucose dehydrogenase (ubiquinone-8 as acceptor) (periplasm) (No2)
   pmet_GLCDpp [periplasm] + 7.1963e-08 prot_P75804 [cytosol] => H+ [periplasm] + D-Gluconate [periplasm] + Ubiquinol-8 [cytosol]
   Genes: yliI [b0837]

19. D-glucose transport via PEP:Pyr PTS (periplasm) (arm)
   Phosphoenolpyruvate [cytosol] + D-Glucose [periplasm] => pmet_GLCptspp [cytosol]
   Genes: (ptsH [b2415] and ptsG [b1101] and ptsI [b2416] and crr [b2417]) or (crr [b2417] and malX [b1621] and ptsH [b2415] and ptsI [b2416]) or (manX [b1817] and ptsH [b2415] and manZ [b1819] and manY [b1818] and ptsI [b2416])

20. Cytochrome oxidase bd (ubiquinol-8: 2 protons) (periplasm) (No1)
   pmet_CYTBDpp [cytosol] + 8.146e-07 prot_P26458 [cytosol] + 8.146e-07 prot_P26459 [cytosol] => 2 H+ [periplasm] + H2O [cytosol] + Ubiquinone-8 [cytosol]
   Genes: appC [b0978] and appB [b0979]

21. Cytochrome oxidase bd (ubiquinol-8: 2 protons) (periplasm) (No2)
   pmet_CYTBDpp [cytosol] + 6.6441e-06 prot_P0ABJ9 [cytosol] + 6.6441e-06 prot_P0ABK2 [cytosol] + 6.6441e-06 prot_P56100 [cytosol] => 2 H+ [periplasm] + H2O [cytosol] + Ubiquinone-8 [cytosol]
   Genes: cydA [b0733] and cydB [b0734] and cydX [b4515]

22. ATP synthase (four protons for one ATP) (periplasm) (arm)
   4 H+ [periplasm] + ADP [cytosol] + Phosphate [cytosol] => pmet_ATPS4rpp [periplasm]
   Genes: (atpA [b3734] and atpG [b3733] and atpC [b3731] and atpH [b3735] and atpD [b3732] and atpI [b3739] and atpE [b3737] and atpB [b3738] and atpF [b3736]) or (atpD [b3732] and atpH [b3735] and atpC [b3731] and atpG [b3733] and atpA [b3734] and atpE [b3737] and atpB [b3738] and atpF [b3736])

23. Hydrogenase (menaquinone8: 2 protons) (periplasm) (No1)
   pmet_HYD2pp [cytosol] + 7.8616e-06 prot_P0AAM1 [cytosol] + 7.8616e-06 prot_P0ACD8 [cytosol] + 7.8616e-06 prot_P69739 [cytosol] => 2 H+ [periplasm] + Menaquinol 8 [cytosol]
   Genes: hyaC [b0974] and hyaB [b0973] and hyaA [b0972]

24. Nitrate reductase (Menaquinol-8) (periplasm) (No1)
   Menaquinol 8 [cytosol] + Nitrate [periplasm] + 1.5949e-06 prot_P0ABL3 [cytosol] + 1.5949e-06 prot_P0ABL5 [cytosol] + 1.5949e-06 prot_P33937 [cytosol] => H2O [periplasm] + Nitrite [periplasm] + Menaquinone 8 [cytosol]
   Genes: napB [b2203] and napA [b2206] and napC [b2202]

25. DsbA protein reoxidation reaction (anaerobic)
   Periplasmic protein disulfide isomerase I (reduced) [periplasm] + Menaquinone 8 [cytosol] => Periplasmic protein disulfide isomerase I (oxidized) [periplasm] + Menaquinol 8 [cytosol]
   Genes: dsbB [b1185] and dsbA [b3860]

26. Trimethylamine N-oxide reductase (menaquinol 8) (periplasm) (arm)
   H+ [periplasm] + Trimethylamine N-oxide [periplasm] + Menaquinol 8 [cytosol] => pmet_TMAOR1pp [periplasm]
   Genes: (torA [b0997] and torC [b0996]) or (torZ [b1872] and torY [b1873])

27. Trimethylamine N-oxide reductase (menaquinol 8) (periplasm) (No1)
   pmet_TMAOR1pp [periplasm] + 1.0767e-06 prot_P33225 [cytosol] + 1.0767e-06 prot_P33226 [cytosol] => H2O [periplasm] + Trimethylamine [periplasm] + Menaquinone 8 [cytosol]
   Genes: torA [b0997] and torC [b0996]

28. Formate Dehydrogenase (menaquinone-8) (periplasm) (arm)
   2 H+ [cytosol] + Formate [periplasm] + Menaquinone 8 [cytosol] => pmet_FDH5pp [cytosol]
   Genes: (fdnI [b1476] and fdnG [b1474] and fdnH [b1475]) or (fdoG [b3894] and fdoH [b3893] and fdoI [b3892])

29. Formate Dehydrogenase (menaquinone-8) (periplasm) (No1)
   2.3148e-05 prot_P0AAJ3 [cytosol] + 2.3148e-05 prot_P0AEK7 [cytosol] + 2.3148e-05 prot_P24183 [cytosol] + pmet_FDH5pp [cytosol] => H+ [periplasm] + CO2 CO2 [periplasm] + Menaquinol 8 [cytosol]
   Genes: fdnI [b1476] and fdnG [b1474] and fdnH [b1475]

30. Dimethyl sulfoxide reductase (Menaquinol 8) (periplasm) (No1)
   Dimethyl sulfoxide [periplasm] + Menaquinol 8 [cytosol] + 1.0767e-06 prot_P46923 [cytosol] + 1.0767e-06 prot_P52005 [cytosol] => H2O [periplasm] + Dimethyl sulfide [periplasm] + Menaquinone 8 [cytosol]
   Genes: torZ [b1872] and torY [b1873]

31. Cytochrome oxidase bd (menaquinol-8: 2 protons) (periplasm) (No1)
   2 H+ [cytosol] + 0.5 O2 [cytosol] + Menaquinol 8 [cytosol] + 8.146e-07 prot_P26458 [cytosol] + 8.146e-07 prot_P26459 [cytosol] => 2 H+ [periplasm] + H2O [cytosol] + Menaquinone 8 [cytosol]
   Genes: appC [b0978] and appB [b0979]

32. Formate Dehydrogenase (menaquinone-8) (periplasm) (No2)
   2.5322e-07 prot_P0AAJ5 [cytosol] + 2.5322e-07 prot_P0AEL0 [cytosol] + 2.5322e-07 prot_P32176 [cytosol] + pmet_FDH5pp [cytosol] => H+ [periplasm] + CO2 CO2 [periplasm] + Menaquinol 8 [cytosol]
   Genes: fdoG [b3894] and fdoH [b3893] and fdoI [b3892]

33. Trimethylamine N-oxide reductase (menaquinol 8) (periplasm) (No2)
   pmet_TMAOR1pp [periplasm] + 1.0767e-06 prot_P46923 [cytosol] + 1.0767e-06 prot_P52005 [cytosol] => H2O [periplasm] + Trimethylamine [periplasm] + Menaquinone 8 [cytosol]
   Genes: torZ [b1872] and torY [b1873]

34. Hydrogenase (menaquinone8: 2 protons) (periplasm) (No2)
   pmet_HYD2pp [cytosol] + 7.8616e-06 prot_P0AAJ8 [cytosol] + 7.8616e-06 prot_P0ACE0 [cytosol] + 7.8616e-06 prot_P37180 [cytosol] + 7.8616e-06 prot_P69741 [cytosol] => 2 H+ [periplasm] + Menaquinol 8 [cytosol]
   Genes: hybA [b2996] and hybC [b2994] and hybO [b2997] and hybB [b2995]

35. D-fructose transport via PEP:Pyr PTS (periplasm) (No1)
   Phosphoenolpyruvate [cytosol] + D-Fructose [periplasm] + 1.2995e-06 prot_P08839 [cytosol] + 1.2995e-06 prot_P0AA04 [cytosol] + 1.2995e-06 prot_P20966 [cytosol] + 1.2995e-06 prot_P69811 [cytosol] => D-Fructose 1-phosphate [cytosol] + Pyruvate [cytosol]
   Genes: fruB [b2169] and ptsH [b2415] and fruA [b2167] and ptsI [b2416]

36. Lipid A transport via ABC system (periplasm) (No1)
   KDO(2)-lipid (A) [cytosol] + ATP [cytosol] + H2O [cytosol] + 9.7466e-07 prot_P60752 [cytosol] => H+ [cytosol] + ADP [cytosol] + Phosphate [cytosol] + KDO(2)-lipid (A) [periplasm]
   Genes: msbA [b0914]

37. Phosphoethanolamine transferase (c-C16:1) (No1)
   KDO(2)-lipid (A) [periplasm] + Phosphatidylethanolamine [periplasm] + 0.00020886 prot_P37661 [cytosol] => 1,2-Diacyl-sn-glycerol (dihexadec-9-enoyl, n-C16:1) [periplasm] + Phosphoethanolamine KDO(2)-lipid (A) [periplasm]
   Genes: eptB [b3546]

38. Phosphoethanolamine transferase (c-C16:1) (No1)
   KDO(2)-lipid (A) [periplasm] + Phosphatidylethanolamine (dioctadec-11-enoyl, n-C18:1) [periplasm] + 0.00020886 prot_P37661 [cytosol] => 1,2-Diacyl-sn-glycerol (dioctadec-11-enoyl, n-C18:1) [periplasm] + Phosphoethanolamine KDO(2)-lipid (A) [periplasm]
   Genes: eptB [b3546]

39. Lipid (cold) A transport via ABC system (periplasm) (No1)
   ATP [cytosol] + H2O [cytosol] + Cold adapted KDO(2)-lipid (A) [cytosol] + 9.7466e-07 prot_P60752 [cytosol] => H+ [cytosol] + ADP [cytosol] + Cold adapted KDO(2)-lipid (A) [periplasm] + Phosphate [cytosol]
   Genes: msbA [b0914]

40. Butanesulfonate transport via ABC system (periplasm) (arm)
   ATP [cytosol] + Butanesulfonate [periplasm] + H2O [cytosol] => pmet_BUTSO3abcpp [cytosol]
   Genes: (ssuB [b0933] and ssuC [b0934] and ssuA [b0936]) or (tauA [b0365] and tauB [b0366] and tauC [b0367])

41. Cyanide sulfurtransferase (periplasmic) (No1)
   Hydrogen cyanide [periplasm] + Thiosulfate [periplasm] + 1.0684e-06 prot_P23857 [cytosol] => Thiocyanate [periplasm] + H+ [periplasm] + Sulfite [periplasm]
   Genes: pspE [b1308]

42. Core oligosaccharide lipid A:hexadecanoate transferase (n-C16:0) (extracellular membrane) (No1)
   H+ [extracellular space] + Core oligosaccharide lipid A [extracellular space] + Hexadecanoate (n-C16:0) [extracellular space] + 1.4077e-05 prot_P37001 [cytosol] => Hepta-acylated core oligosaccharide lipid A (E. coli) [extracellular space] + H2O [extracellular space]
   Genes: pagP [b0622]

43. Lipid A:hexadecanoate transferase (n-C16:0) (extracellular membrane) (No1)
   H+ [extracellular space] + KDO(2)-lipid (A) [extracellular space] + Hexadecanoate (n-C16:0) [extracellular space] + 1.4077e-05 prot_P37001 [cytosol] => Hepta-acylated KDO(2)-lipid (A) [extracellular space] + H2O [extracellular space]
   Genes: pagP [b0622]

44. Enterobacterial common antigen polymerase (periplasm) (No1)
   2 Undecaprenyl-diphospho N-acetylglucosamine-N-acetylmannosaminuronate-N-acetamido-4,6-dideoxy-D-galactose [periplasm] + 3.9683e-06 prot_P0AG00 [cytosol] + 3.9683e-06 prot_P27835 [cytosol] => Undecaprenyl diphosphate [periplasm] + H+ [periplasm] + (enterobacterial common antigen)x2 undecaprenyl-diphosphate [periplasm]
   Genes: wzzE [b3785] and wzyE [b3793]

45. Enterobacterial common antigen polymerase (periplasm) (No1)
   Undecaprenyl-diphospho N-acetylglucosamine-N-acetylmannosaminuronate-N-acetamido-4,6-dideoxy-D-galactose [periplasm] + (enterobacterial common antigen)x2 undecaprenyl-diphosphate [periplasm] + 3.9683e-06 prot_P0AG00 [cytosol] + 3.9683e-06 prot_P27835 [cytosol] => Undecaprenyl diphosphate [periplasm] + H+ [periplasm] + (enterobacterial common antigen)x3 undecaprenyl-diphosphate [periplasm]
   Genes: wzzE [b3785] and wzyE [b3793]

46. Enterobacterial common antigen polymerase (periplasm) (No1)
   (enterobacterial common antigen)x3 undecaprenyl-diphosphate [periplasm] + Undecaprenyl-diphospho N-acetylglucosamine-N-acetylmannosaminuronate-N-acetamido-4,6-dideoxy-D-galactose [periplasm] + 3.9683e-06 prot_P0AG00 [cytosol] + 3.9683e-06 prot_P27835 [cytosol] => (enterobacterial common antigen)x4 undecaprenyl-diphosphate [periplasm] + Undecaprenyl diphosphate [periplasm] + H+ [periplasm]
   Genes: wzzE [b3785] and wzyE [b3793]

47. Enterobacterial common antigen (x4) O-antigen ligase (periplasm) (No1)
   (enterobacterial common antigen)x4 undecaprenyl-diphosphate [periplasm] + Core oligosaccharide lipid A [periplasm] + 3.9683e-06 prot_P27243 [cytosol] => Undecaprenyl diphosphate [periplasm] + H+ [periplasm] + (enterobacterial common antigen)x4 core oligosaccharide lipid A [periplasm]
   Genes: waaL [b3622]

48. Lipid A core kinase (periplasm) (No1)
   Undecaprenyl diphosphate [periplasm] + Core oligosaccharide lipid A [periplasm] + 1.3291e-06 prot_P76445 [cytosol] => Core oligosaccharide lipid A diphosphate [periplasm] + Undecaprenyl phosphate [periplasm]
   Genes: lpxT [b2174]

49. Undecaprenyl-diphosphatase (periplasm) (No1)
   3.0864e-05 prot_P60932 [cytosol] + pmet_UDCPDPpp [periplasm] => H+ [periplasm] + Undecaprenyl phosphate [periplasm] + Phosphate [periplasm]
   Genes: bacA [b3057]

50. Undecaprenyl-diphosphatase (periplasm) (No2)
   3.0864e-05 prot_P0A924 [cytosol] + pmet_UDCPDPpp [periplasm] => H+ [periplasm] + Undecaprenyl phosphate [periplasm] + Phosphate [periplasm]
   Genes: pgpB [b1278]

51. Undecaprenyl-diphosphatase (periplasm) (No3)
   3.0864e-05 prot_P75806 [cytosol] + pmet_UDCPDPpp [periplasm] => H+ [periplasm] + Undecaprenyl phosphate [periplasm] + Phosphate [periplasm]
   Genes: ybjG [b0841]

52. Aldose-1-epimerase (No1)
   Beta D-Galactose [periplasm] + 1.6835e-08 prot_P0A9C3 [cytosol] => D-Galactose [periplasm]
   Genes: galM [b0756]

53. D-galactose transport via ABC system (periplasm) (arm)
   D-Galactose [periplasm] + ATP [cytosol] + H2O [cytosol] => pmet_GALabcpp [periplasm]
   Genes: (mglA [b2149] and mglC [b2148] and mglB [b2150]) or (ytfR [b4485] and ytfQ [b4227] and ytfT [b4230] and yjfF [b4231])

54. D-galactose transport via ABC system (periplasm) (No1)
   pmet_GALabcpp [periplasm] + 9.7466e-07 prot_P0AAG8 [cytosol] + 9.7466e-07 prot_P0AEE5 [cytosol] + 9.7466e-07 prot_P23200 [cytosol] => H+ [cytosol] + ADP [cytosol] + Phosphate [cytosol] + D-Galactose [cytosol]
   Genes: mglA [b2149] and mglC [b2148] and mglB [b2150]

55. Copper (Cu +1) ABC transporter (periplasm) (No1)
   ATP [cytosol] + H2O [cytosol] + Cu+ [cytosol] + 9.7466e-07 prot_Q59385 [cytosol] => H+ [cytosol] + ADP [cytosol] + Phosphate [cytosol] + Cu+ [periplasm]
   Genes: copA [b0484]

56. Mercury (Hg+2) ABC transporter (periplasm) (No1)
   Mercury charged 2 Hg [cytosol] + ATP [cytosol] + H2O [cytosol] + 9.7466e-07 prot_P37617 [cytosol] => H+ [cytosol] + ADP [cytosol] + Phosphate [cytosol] + Mercury charged 2 Hg [periplasm]
   Genes: zntA [b3469]

57. 4-(2-Aminoethyl)-1,2-benzenediol:oxygen oxidoreductase(deaminating)(flavin-containing) (No1)
   H2O [periplasm] + O2 [periplasm] + Dopamine [periplasm] + 0.0001462 prot_P46883 [cytosol] => Ammonium [periplasm] + 3,4-Dihydroxyphenylacetaldehyde [periplasm] + Hydrogen peroxide [periplasm]
   Genes: tynA [b1386]

58. Tyramine:oxygen oxidoreductase(deaminating)(flavin-containing) (periplasm) (No1)
   H2O [periplasm] + O2 [periplasm] + Tyramine [periplasm] + 7.9365e-06 prot_P46883 [cytosol] => Ammonium [periplasm] + Hydrogen peroxide [periplasm] + 4-Hydroxyphenylacetaldehyde [periplasm]
   Genes: tynA [b1386]

59. B-galactosidase (No1)
   H2O [periplasm] + Lactose C12H22O11 [periplasm] + 3.1782e-09 prot_P33363 [cytosol] => D-Galactose [periplasm] + D-Glucose [periplasm]
   Genes: bglX [b2132]

60. Glycerophosphodiester phosphodiesterase (Glycerophosphocholine) (No1)
   H2O [periplasm] + Sn-Glycero-3-phosphocholine [periplasm] + 8.4175e-05 prot_P09394 [cytosol] => H+ [periplasm] + Choline C5H14NO [periplasm] + Glycerol 3-phosphate [periplasm]
   Genes: glpQ [b2239]

61. Glycerophosphodiester phosphodiesterase (Glycerophosphoinositol) (No1)
   H2O [periplasm] + Sn-Glycero-3-phospho-1-inositol [periplasm] + 8.4175e-05 prot_P09394 [cytosol] => H+ [periplasm] + Myo-Inositol [periplasm] + Glycerol 3-phosphate [periplasm]
   Genes: glpQ [b2239]

62. N-Acetyl-D-glucosamine(anhydrous)N-Acetylmuramyl-tetrapeptide amidase (periplasm) (No1)
   pmet_AGM4PApp [periplasm] + 0.00090941 prot_P36548 [cytosol] => L-alanine-D-glutamate-meso-2,6-diaminoheptanedioate-D-alanine [periplasm] + N-Acetyl-D-glucosamine(anhydrous)N-Acetylmuramic acid [periplasm]
   Genes: amiA [b2435]

63. Tetrapeptide L,D-carboxypeptidase (periplasm) (No1)
   H2O [periplasm] + L-alanine-D-glutamate-meso-2,6-diaminoheptanedioate-D-alanine [periplasm] + 1.7361e-06 prot_P0AFV4 [cytosol] => L-alanine-D-glutamate-meso-2,6-diaminoheptanedioate [periplasm] + D-Alanine [periplasm]
   Genes: mepS [b2175]

64. N-Acetyl-D-glucosamine(anhydrous)N-Acetylmuramyl-tetrapeptide amidase (periplasm) (No2)
   pmet_AGM4PApp [periplasm] + 0.00090941 prot_P63883 [cytosol] => L-alanine-D-glutamate-meso-2,6-diaminoheptanedioate-D-alanine [periplasm] + N-Acetyl-D-glucosamine(anhydrous)N-Acetylmuramic acid [periplasm]
   Genes: amiC [b2817]

65. N-Acetyl-D-glucosamine(anhydrous)N-Acetylmuramyl-tetrapeptide amidase (periplasm) (No3)
   pmet_AGM4PApp [periplasm] + 0.00090941 prot_P26365 [cytosol] => L-alanine-D-glutamate-meso-2,6-diaminoheptanedioate-D-alanine [periplasm] + N-Acetyl-D-glucosamine(anhydrous)N-Acetylmuramic acid [periplasm]
   Genes: amiB [b4169]

66. N-Acetyl-D-glucosamine(anhydrous)N-Acetylmuramyl-tetrapeptide amidase (periplasm) (No4)
   pmet_AGM4PApp [periplasm] + 0.00090941 prot_P75820 [cytosol] => L-alanine-D-glutamate-meso-2,6-diaminoheptanedioate-D-alanine [periplasm] + N-Acetyl-D-glucosamine(anhydrous)N-Acetylmuramic acid [periplasm]
   Genes: amiD [b0867]

67. UDPgalactose pyrophosphohydrolase (No1)
   H2O [periplasm] + UDPgalactose [periplasm] + 1.8618e-07 prot_P07024 [cytosol] => Alpha-D-Galactose 1-phosphate [periplasm] + 2 H+ [periplasm] + UMP C9H11N2O9P [periplasm]
   Genes: ushA [b0480]

68. D-galactose 1-phosphatase (No1)
   H2O [periplasm] + Alpha-D-Galactose 1-phosphate [periplasm] + 2.3742e-06 prot_P19926 [cytosol] => D-Galactose [periplasm] + Phosphate [periplasm]
   Genes: agp [b1002]

69. UDP-N-acetyl-D-glucosamine pyrophosphohydrolase (periplasm) (No1)
   H2O [periplasm] + UDP-N-acetyl-D-glucosamine [periplasm] + 1.8618e-07 prot_P07024 [cytosol] => 2 H+ [periplasm] + N-Acetyl-D-glucosamine 1-phosphate [periplasm] + UMP C9H11N2O9P [periplasm]
   Genes: ushA [b0480]

70. UDP-N-acetyl-D-galactosamine pyrophosphohydrolase (periplasm) (No1)
   H2O [periplasm] + UDP-N-acetyl-D-galactosamine [periplasm] + 1.8618e-07 prot_P07024 [cytosol] => 2 H+ [periplasm] + N-Acetyl-D-galactosamine 1-phosphate [periplasm] + UMP C9H11N2O9P [periplasm]
   Genes: ushA [b0480]

71. UDP-D-glucuronate pyrophosphohydrolase (periplasm) (No1)
   H2O [periplasm] + UDP-D-glucuronate [periplasm] + 1.8618e-07 prot_P07024 [cytosol] => 2 H+ [periplasm] + D-Glucuronate 1-phosphate [periplasm] + UMP C9H11N2O9P [periplasm]
   Genes: ushA [b0480]

72. Ferroxidase (No1)
   pmet_FEROpp [periplasm] + 0.00028417 prot_P36649 [cytosol] => 2 H2O [periplasm] + 4 Fe3+ [periplasm]
   Genes: cueO [b0123]

73. Ferroxidase (No2)
   pmet_FEROpp [periplasm] + 0.00028417 prot_P0ABD3 [cytosol] => 2 H2O [periplasm] + 4 Fe3+ [periplasm]
   Genes: bfr [b3336]

74. Isethionate transport via ABC system (periplasm) (arm)
   Isethionic acid [periplasm] + ATP [cytosol] + H2O [cytosol] => pmet_ISETACabcpp [periplasm]
   Genes: (tauB [b0366] and tauA [b0365] and tauC [b0367]) or (ssuC [b0934] and ssuB [b0933] and ssuA [b0936])

75. Isethionate transport via ABC system (periplasm) (No1)
   9.7466e-07 prot_Q47537 [cytosol] + 9.7466e-07 prot_Q47538 [cytosol] + 9.7466e-07 prot_Q47539 [cytosol] + pmet_ISETACabcpp [periplasm] => H+ [cytosol] + ADP [cytosol] + Phosphate [cytosol] + Isethionic acid [cytosol]
   Genes: tauB [b0366] and tauA [b0365] and tauC [b0367]

76. Isethionate transport via ABC system (periplasm) (No2)
   9.7466e-07 prot_P0AAI1 [cytosol] + 9.7466e-07 prot_P75851 [cytosol] + 9.7466e-07 prot_P75853 [cytosol] + pmet_ISETACabcpp [periplasm] => H+ [cytosol] + ADP [cytosol] + Phosphate [cytosol] + Isethionic acid [cytosol]
   Genes: ssuC [b0934] and ssuB [b0933] and ssuA [b0936]

77. Phospho-L-threonine phosphatase (periplasmic) (No1)
   2.7503e-06 prot_P0AE22 [cytosol] + pmet_PTHRpp [periplasm] => L-Threonine [periplasm] + Phosphate [periplasm]
   Genes: aphA [b4055]

78. Phospho-L-threonine phosphatase (periplasmic) (No2)
   7.3486e-07 prot_P00634 [cytosol] + pmet_PTHRpp [periplasm] => L-Threonine [periplasm] + Phosphate [periplasm]
   Genes: phoA [b0383]

79. Ribose 5-phosphate phosphatase (No1)
   2.7503e-06 prot_P0AE22 [cytosol] + pmet_R5PPpp [periplasm] => D-Ribose [periplasm] + Phosphate [periplasm]
   Genes: aphA [b4055]

80. D-ribose transport via ABC system (periplasm) (arm)
   ATP [cytosol] + D-Ribose [periplasm] + H2O [cytosol] => pmet_RIBabcpp [cytosol]
   Genes: (rbsA [b3749] and rbsC [b3750] and rbsB [b3751] and rbsD [b3748]) or (ytfR [b4485] and ytfT [b4230] and ytfQ [b4227] and yjfF [b4231]) or (alsC [b4086] and alsB [b4088] and alsA [b4087])

81. Ribose 5-phosphate phosphatase (No2)
   7.3486e-07 prot_P00634 [cytosol] + pmet_R5PPpp [periplasm] => D-Ribose [periplasm] + Phosphate [periplasm]
   Genes: phoA [b0383]

82. Phospho-L-serine phosphatase (periplasmic) (No1)
   2.7503e-06 prot_P0AE22 [cytosol] + pmet_PSP_Lpp [periplasm] => L-Serine [periplasm] + Phosphate [periplasm]
   Genes: aphA [b4055]

83. Phospho-L-serine phosphatase (periplasmic) (No2)
   7.3486e-07 prot_P00634 [cytosol] + pmet_PSP_Lpp [periplasm] => L-Serine [periplasm] + Phosphate [periplasm]
   Genes: phoA [b0383]

84. Phospho-L-tyrosine phosphatase (periplasmic) (No1)
   H2O [periplasm] + Phosphotyrosine [periplasm] + 4.4516e-06 prot_P0AE22 [cytosol] => L-Tyrosine [periplasm] + Phosphate [periplasm]
   Genes: aphA [b4055]

85. Alpha-amylase (periplasm) (No1)
   1,4-alpha-D-glucan [periplasm] + 8.1222e-08 prot_P25718 [cytosol] => Maltohexaose [periplasm]
   Genes: malS [b3571]

86. Fatty-acid-CoA ligase (octanoate transport via vectoral Co-A coupling) (arm)
   H+ [periplasm] + ATP [cytosol] + Octanoate (n-C8:0) [periplasm] + CoA [cytosol] => pmet_FACOAL80t2pp [periplasm]
   Genes: fadD [b1805] or fadK [b1701]

87. Fatty-acid-CoA ligase (octanoate transport via vectoral Co-A coupling) (No1)
   0.0095785 prot_P69451 [cytosol] + pmet_FACOAL80t2pp [periplasm] => H+ [cytosol] + Octanoyl-CoA (n-C8:0CoA) [cytosol] + Diphosphate [cytosol] + AMP C10H12N5O7P [cytosol]
   Genes: fadD [b1805]

88. Fatty-acid-CoA ligase (octanoate transport via vectoral Co-A coupling) (No2)
   0.0095785 prot_P38135 [cytosol] + pmet_FACOAL80t2pp [periplasm] => H+ [cytosol] + Octanoyl-CoA (n-C8:0CoA) [cytosol] + Diphosphate [cytosol] + AMP C10H12N5O7P [cytosol]
   Genes: fadK [b1701]

89. 2',3'-cyclic-nucleotide phosphodiesterase (UMP) (periplasm) (No1)
   H2O [periplasm] + 2',3'-Cyclic UMP [periplasm] + 3.858e-06 prot_P08331 [cytosol] => H+ [periplasm] + 3 UMP C9H11N2O9P [periplasm]
   Genes: cpdB [b4213]

90. 2',3'-cyclic-nucleotide phosphodiesterase (CMP) (periplasm) (No1)
   H2O [periplasm] + 2',3'-Cyclic CMP [periplasm] + 3.858e-06 prot_P08331 [cytosol] => H+ [periplasm] + 3 CMP C9H12N3O8P [periplasm]
   Genes: cpdB [b4213]

91. 2',3'-cyclic-nucleotide phosphodiesterase (GMP) (periplasm) (No1)
   H2O [periplasm] + 2',3'-Cyclic GMP [periplasm] + 3.858e-06 prot_P08331 [cytosol] => H+ [periplasm] + Guanosine 3 phosphate C10H12N5O8P [periplasm]
   Genes: cpdB [b4213]

92. Fatty-acid-CoA ligase (hexanoate transport via vectoral Co-A coupling) (arm)
   H+ [periplasm] + ATP [cytosol] + Hexanoate (n-C6:0) [periplasm] + CoA [cytosol] => pmet_FACOAL60t2pp [periplasm]
   Genes: fadD [b1805] or fadK [b1701]

93. Fatty-acid-CoA ligase (hexanoate transport via vectoral Co-A coupling) (No1)
   0.0095785 prot_P69451 [cytosol] + pmet_FACOAL60t2pp [periplasm] => H+ [cytosol] + Diphosphate [cytosol] + Hexanoyl-CoA (n-C6:0CoA) [cytosol] + AMP C10H12N5O7P [cytosol]
   Genes: fadD [b1805]

94. Fatty-acid-CoA ligase (hexanoate transport via vectoral Co-A coupling) (No2)
   0.0095785 prot_P38135 [cytosol] + pmet_FACOAL60t2pp [periplasm] => H+ [cytosol] + Diphosphate [cytosol] + Hexanoyl-CoA (n-C6:0CoA) [cytosol] + AMP C10H12N5O7P [cytosol]
   Genes: fadK [b1701]

95. Molybdate transport via ABC system (periplasm) (arm)
   ATP [cytosol] + Molybdate [periplasm] + H2O [cytosol] => pmet_MOBDabcpp [cytosol]
   Genes: (cysU [b2424] and cysA [b2422] and cysW [b2423] and sbp [b3917]) or (modC [b0765] and modB [b0764] and modA [b0763]) or (cysW [b2423] and cysP [b2425] and cysA [b2422] and cysU [b2424])

96. Potassium ABC transporter (periplasm) (arm)
   ATP [cytosol] + H2O [cytosol] + Potassium [periplasm] => pmet_Kabcpp [cytosol]
   Genes: (kdpB [b0697] and kdpA [b0698] and kdpC [b0696]) or (kdpB [b0697] and kdpA [b0698] and kdpC [b0696] and kdpF [b4513])

97. 2-O-alpha-mannosyl-D-glycerate transport via PEP:Pyr PTS (periplasm) (No1)
   Phosphoenolpyruvate [cytosol] + 2(alpha-D-Mannosyl)-D-glycerate [periplasm] + 1.2995e-06 prot_P08839 [cytosol] + 1.2995e-06 prot_P0AA04 [cytosol] + 1.2995e-06 prot_P54745 [cytosol] => 2(alpha-D-Mannosyl-6-phosphate)-D-glycerate [cytosol] + Pyruvate [cytosol]
   Genes: mngA [b0731] and ptsH [b2415] and ptsI [b2416]

98. Mannitol transport via PEP:Pyr PTS (periplasm) (arm)
   Phosphoenolpyruvate [cytosol] + D-Mannitol [periplasm] => pmet_MNLptspp [cytosol]
   Genes: (cmtA [b2933] and ptsH [b2415] and cmtB [b2934] and ptsI [b2416]) or (mtlA [b3599] and ptsH [b2415] and ptsI [b2416]) or (srlE [b2703] and srlB [b2704] and ptsH [b2415] and srlA [b2702] and ptsI [b2416])

99. Putrescine transport via ABC system (periplasm) (arm)
   Putrescine [periplasm] + ATP [cytosol] + H2O [cytosol] => pmet_PTRCabcpp [periplasm]
   Genes: (ydcT [b1441] and ydcS [b1440] and ydcU [b1442] and ydcV [b1443]) or (potI [b0857] and potF [b0854] and potG [b0855] and potH [b0856]) or (potC [b1124] and potB [b1125] and potA [b1126] and potD [b1123])

100. L-asparaginase (No1)
   H2O [periplasm] + L-Asparagine [periplasm] + 4.9164e-07 prot_P00805 [cytosol] => Ammonium [periplasm] + L-Aspartate [periplasm]
   Genes: ansB [b2957]

101. Glutaminase (No1)
   H2O [periplasm] + L-Glutamine [periplasm] + 3.9124e-05 prot_P00805 [cytosol] => Ammonium [periplasm] + L-Glutamate [periplasm]
   Genes: ansB [b2957]

102. 5'-nucleotidase (XMP) (No1)
   2.7503e-06 prot_P0AE22 [cytosol] + pmet_NTD10pp [periplasm] => Xanthosine [periplasm] + Phosphate [periplasm]
   Genes: aphA [b4055]

103. 5'-nucleotidase (XMP) (No2)
   1.8618e-07 prot_P07024 [cytosol] + pmet_NTD10pp [periplasm] => Xanthosine [periplasm] + Phosphate [periplasm]
   Genes: ushA [b0480]

104. 5'-nucleotidase (dUMP) (No1)
   1.8618e-07 prot_P07024 [cytosol] + pmet_NTD1pp [periplasm] => Deoxyuridine [periplasm] + Phosphate [periplasm]
   Genes: ushA [b0480]

105. 5'-nucleotidase (dUMP) (No2)
   2.7503e-06 prot_P0AE22 [cytosol] + pmet_NTD1pp [periplasm] => Deoxyuridine [periplasm] + Phosphate [periplasm]
   Genes: aphA [b4055]

106. 5'-nucleotidase (UMP) (No1)
   1.8618e-07 prot_P07024 [cytosol] + pmet_NTD2pp [periplasm] => Uridine [periplasm] + Phosphate [periplasm]
   Genes: ushA [b0480]

107. 5'-nucleotidase (UMP) (No2)
   2.7503e-06 prot_P0AE22 [cytosol] + pmet_NTD2pp [periplasm] => Uridine [periplasm] + Phosphate [periplasm]
   Genes: aphA [b4055]

108. 5'-nucleotidase (UMP) (No3)
   7.3486e-07 prot_P00634 [cytosol] + pmet_NTD2pp [periplasm] => Uridine [periplasm] + Phosphate [periplasm]
   Genes: phoA [b0383]

109. 5'-nucleotidase (dCMP) (No1)
   1.8618e-07 prot_P07024 [cytosol] + pmet_NTD3pp [periplasm] => Deoxycytidine [periplasm] + Phosphate [periplasm]
   Genes: ushA [b0480]

110. 5'-nucleotidase (dCMP) (No2)
   2.7503e-06 prot_P0AE22 [cytosol] + pmet_NTD3pp [periplasm] => Deoxycytidine [periplasm] + Phosphate [periplasm]
   Genes: aphA [b4055]

111. 5'-nucleotidase (CMP) (No1)
   2.7503e-06 prot_P0AE22 [cytosol] + pmet_NTD4pp [periplasm] => Cytidine [periplasm] + Phosphate [periplasm]
   Genes: aphA [b4055]

112. 5'-nucleotidase (CMP) (No2)
   1.8618e-07 prot_P07024 [cytosol] + pmet_NTD4pp [periplasm] => Cytidine [periplasm] + Phosphate [periplasm]
   Genes: ushA [b0480]

113. 5'-nucleotidase (CMP) (No3)
   7.3486e-07 prot_P00634 [cytosol] + pmet_NTD4pp [periplasm] => Cytidine [periplasm] + Phosphate [periplasm]
   Genes: phoA [b0383]

114. 5'-nucleotidase (dTMP) (No1)
   2.7503e-06 prot_P0AE22 [cytosol] + pmet_NTD5pp [periplasm] => Thymidine C10H14N2O5 [periplasm] + Phosphate [periplasm]
   Genes: aphA [b4055]

115. 5'-nucleotidase (dTMP) (No2)
   1.8618e-07 prot_P07024 [cytosol] + pmet_NTD5pp [periplasm] => Thymidine C10H14N2O5 [periplasm] + Phosphate [periplasm]
   Genes: ushA [b0480]

116. 5'-nucleotidase (dAMP) (No1)
   1.8618e-07 prot_P07024 [cytosol] + pmet_NTD6pp [periplasm] => Phosphate [periplasm] + Deoxyadenosine [periplasm]
   Genes: ushA [b0480]

117. 5'-nucleotidase (dAMP) (No2)
   2.7503e-06 prot_P0AE22 [cytosol] + pmet_NTD6pp [periplasm] => Phosphate [periplasm] + Deoxyadenosine [periplasm]
   Genes: aphA [b4055]

118. 5'-nucleotidase (AMP) (No1)
   2.7503e-06 prot_P0AE22 [cytosol] + pmet_NTD7pp [periplasm] => Adenosine [periplasm] + Phosphate [periplasm]
   Genes: aphA [b4055]

119. 5'-nucleotidase (AMP) (No2)
   1.8618e-07 prot_P07024 [cytosol] + pmet_NTD7pp [periplasm] => Adenosine [periplasm] + Phosphate [periplasm]
   Genes: ushA [b0480]

120. 5'-nucleotidase (AMP) (No3)
   7.3486e-07 prot_P00634 [cytosol] + pmet_NTD7pp [periplasm] => Adenosine [periplasm] + Phosphate [periplasm]
   Genes: phoA [b0383]

121. 5'-nucleotidase (GMP) (No1)
   2.7503e-06 prot_P0AE22 [cytosol] + pmet_NTD9pp [periplasm] => Guanosine [periplasm] + Phosphate [periplasm]
   Genes: aphA [b4055]

122. 5'-nucleotidase (GMP) (No2)
   1.8618e-07 prot_P07024 [cytosol] + pmet_NTD9pp [periplasm] => Guanosine [periplasm] + Phosphate [periplasm]
   Genes: ushA [b0480]

123. 5'-nucleotidase (GMP) (No3)
   7.3486e-07 prot_P00634 [cytosol] + pmet_NTD9pp [periplasm] => Guanosine [periplasm] + Phosphate [periplasm]
   Genes: phoA [b0383]

124. Phenethylamine oxidase (No1)
   Phenethylamine [periplasm] + H2O [periplasm] + O2 [periplasm] + 0.00024802 prot_P46883 [cytosol] => Ammonium [periplasm] + Phenylacetaldehyde [periplasm] + Hydrogen peroxide [periplasm]
   Genes: tynA [b1386]

125. Arginine decarboxylase (No1)
   H+ [periplasm] + L-Arginine [periplasm] + 2.5253e-05 prot_P21170 [cytosol] => Agmatine [periplasm] + CO2 CO2 [periplasm]
   Genes: speA [b2938]

126. Fatty-acid-CoA ligase (decanoate transport via vectoral Co-A coupling) (arm)
   H+ [periplasm] + ATP [cytosol] + CoA [cytosol] + Decanoate (n-C10:0) [periplasm] => pmet_FACOAL100t2pp [periplasm]
   Genes: fadD [b1805] or fadK [b1701]

127. Fatty-acid-CoA ligase (decanoate transport via vectoral Co-A coupling) (No1)
   0.0095785 prot_P69451 [cytosol] + pmet_FACOAL100t2pp [periplasm] => H+ [cytosol] + Diphosphate [cytosol] + Decanoyl-CoA (n-C10:0CoA) [cytosol] + AMP C10H12N5O7P [cytosol]
   Genes: fadD [b1805]

128. Fatty-acid-CoA ligase (decanoate transport via vectoral Co-A coupling) (No2)
   0.0095785 prot_P38135 [cytosol] + pmet_FACOAL100t2pp [periplasm] => H+ [cytosol] + Diphosphate [cytosol] + Decanoyl-CoA (n-C10:0CoA) [cytosol] + AMP C10H12N5O7P [cytosol]
   Genes: fadK [b1701]

129. Glycerophosphodiester phosphodiesterase (Glycerophosphoserine) (No1)
   H2O [periplasm] + Glycerophosphoserine [periplasm] + 9.9206e-05 prot_P09394 [cytosol] => H+ [periplasm] + L-Serine [periplasm] + Glycerol 3-phosphate [periplasm]
   Genes: glpQ [b2239]

130. Copper (Cu+2) ABC transporter (periplasm) (No1)
   ATP [cytosol] + H2O [cytosol] + Copper [cytosol] + 9.7466e-07 prot_P37617 [cytosol] => H+ [cytosol] + Copper [periplasm] + ADP [cytosol] + Phosphate [cytosol]
   Genes: zntA [b3469]

131. Cobalt (Co+2) ABC transporter (periplasm) (No1)
   ATP [cytosol] + Co2+ [cytosol] + H2O [cytosol] + 9.7466e-07 prot_P37617 [cytosol] => H+ [cytosol] + ADP [cytosol] + Phosphate [cytosol] + Co2+ [periplasm]
   Genes: zntA [b3469]

132. Nickle (Ni+2) ABC transporter (periplasm) (No1)
   Nickel [cytosol] + ATP [cytosol] + H2O [cytosol] + 9.7466e-07 prot_P37617 [cytosol] => H+ [cytosol] + ADP [cytosol] + Phosphate [cytosol] + Nickel [periplasm]
   Genes: zntA [b3469]

133. Nickel transport via ABC system (uptake, periplasm) (arm)
   ATP [cytosol] + H2O [cytosol] + Nickel [periplasm] => pmet_NI2uabcpp [cytosol]
   Genes: (nikB [b3477] and nikA [b3476] and nikE [b3480] and nikD [b3479] and nikC [b3478]) or mgtA [b4242]

134. Magnesium (Mg+2) ABC transporter (ubtake, periplasm) (No1)
   ATP [cytosol] + Magnesium [periplasm] + H2O [cytosol] + 0.0013118 prot_P0ABB8 [cytosol] => H+ [cytosol] + Magnesium [cytosol] + ADP [cytosol] + Phosphate [cytosol]
   Genes: mgtA [b4242]

135. O16 antigen polymerase (periplasm) (No1)
   2 O16 antigen undecaprenyl diphosphate [periplasm] + 3.9683e-06 prot_P37748 [cytosol] + 3.9683e-06 prot_P76372 [cytosol] => Undecaprenyl diphosphate [periplasm] + H+ [periplasm] + (O16 antigen)x2 undecaprenyl diphosphate [periplasm]
   Genes: wzzB [b2027] and wbbH [b2035]

Subsystem: Transport